Path2Models BMID000000140995: Reactions with no subsystem (part 3 of 4)
Organism: Caldicellulosiruptor bescii (strain ATCC BAA-1888 / DSM 6725 / Z-1320)
477 reactions and 324 genes.

- H(+) + a 3-oxo-cis-Δ9-hexadecenoyl-[acp] + NADPH <-> a 3R-hydroxy cis Δ9-hexadecenoyl-[acp] + NADP(+) in the intracellular. MNXR20969_i (EC 1.1.1.100), encoded by MetaCyc_GH8H_1175_MONOMER.
- a 3R-hydroxy cis Δ9-hexadecenoyl-[acp] <-> a trans-Δ3-cis-Δ9-hexadecenoyl-[acp] + H2O in the intracellular. MNXR20970_i (EC 4.2.1.59), no gene assigned.
- H(+) + NADPH + a 3-oxo-hexanoyl-[acp] <-> an (R)-3-hydroxyhexanoyl-[acp] + NADP(+) in the intracellular. MNXR23864_i (EC 1.1.1.100), encoded by MetaCyc_GH8H_1175_MONOMER.
- H2O + a trans hex-2-enoyl-[acp] <-> an (R)-3-hydroxyhexanoyl-[acp] in the intracellular. MNXR23865_i (EC 4.2.1.59), no gene assigned.
- H(+) + NADPH + 3-oxo-eicosatrienoyl-CoA <-> NADP(+) + 3-hydroxy-eicosatrienoyl-CoA in the intracellular. MNXR62733_i (EC 1.1.1.100), encoded by MetaCyc_GH8H_1175_MONOMER.
- H(+) + NADPH + an acetoacetyl-[acp] <-> NADP(+) + a (R)-3-hydroxybutanoyl-[acp] in the intracellular. MNXR23861_i (EC 1.1.1.100), encoded by MetaCyc_GH8H_1175_MONOMER.
- H2O + a crotonyl-[acp] <-> a (R)-3-hydroxybutanoyl-[acp] in the intracellular. MNXR20006_i (EC 4.2.1.59), no gene assigned.
- H(+) + a cis,cis-delta11,23-3-oxo-C42:2-[acp] + NADPH <-> a cis,cis-delta11,23-3-hydroxyC42:2-[acp] + NADP(+) in the intracellular. MNXR64075_i (EC 1.1.1.100), encoded by MetaCyc_GH8H_1175_MONOMER.
- H(+) + NADPH + a 3-oxo-dodecanoyl-[acp] <-> a (R)-3-hydroxydodecanoyl-[acp] + NADP(+) in the intracellular. MNXR23874_i (EC 1.1.1.100), encoded by MetaCyc_GH8H_1175_MONOMER.
- H2O + a trans dodec-2-enoyl-[acp] <-> a (R)-3-hydroxydodecanoyl-[acp] in the intracellular. MNXR23875_i (EC 4.2.1.59), no gene assigned.
- H(+) + a cis,cis-delta5,17-3-oxo-C36:2-[acp] + NADPH <-> a cis,cis-delta5,17-3-hydroxyC36:2[acp] + NADP(+) in the intracellular. MNXR64058_i (EC 1.1.1.100), encoded by MetaCyc_GH8H_1175_MONOMER.
- H(+) + a cis,cis-delta17,35-3-oxo-C54:2-[acp] + NADPH <-> a cis,cis-delta17,35-3-hydroxyC54:2-[acp] + NADP(+) in the intracellular. MNXR64025_i (EC 1.1.1.100), encoded by MetaCyc_GH8H_1175_MONOMER.
- H(+) + NADPH + a 3-oxo-decanoyl-[acp] <-> NADP(+) + an (R)-3-hydroxydecanoyl-[acp] in the intracellular. MNXR23871_i (EC 1.1.1.100), encoded by MetaCyc_GH8H_1175_MONOMER.
- H2O + a trans-Δ2-decenoyl-[acp] <-> an (R)-3-hydroxydecanoyl-[acp] in the intracellular. MNXR20342_i (EC 4.2.1.59), no gene assigned.
- H(+) + a cis,cis-delta9,21-3-oxo-C40:2-[acp] + NADPH <-> a cis,cis-delta9,21-3-hydroxyC40:2-[acp] + NADP(+) in the intracellular. MNXR64037_i (EC 1.1.1.100), encoded by MetaCyc_GH8H_1175_MONOMER.
- H(+) + NADPH + a 3-oxo-octanoyl-[acp] <-> a (R)-3-hydroxyoctanoyl-[acp] + NADP(+) in the intracellular. MNXR23868_i (EC 1.1.1.100), encoded by MetaCyc_GH8H_1175_MONOMER.
- H2O + a trans oct-2-enoyl-[acp] <-> a (R)-3-hydroxyoctanoyl-[acp] in the intracellular. MNXR20007_i (EC 4.2.1.59), no gene assigned.
- H(+) + a cis,cis-delta13,31-3-oxo-C50:2-[acp] + NADPH <-> a cis,cis-delta13,31-3-hydroxy C50:2-[acp] + NADP(+) in the intracellular. MNXR64011_i (EC 1.1.1.100), encoded by MetaCyc_GH8H_1175_MONOMER.
- H(+) + NADPH + a 3-oxo-myristoyl-[acp] <-> NADP(+) + an (3R)-3-hydroxymyristoyl-[acp] in the intracellular. MNXR23878_i (EC 1.1.1.100), encoded by MetaCyc_GH8H_1175_MONOMER.
- H2O + a trans tetradec-2-enoyl-[acp] <-> an (3R)-3-hydroxymyristoyl-[acp] in the intracellular. MNXR23879_i (EC 4.2.1.59), encoded by MetaCyc_GH8H_2089_MONOMER.
- H(+) + a cis,cis-delta9,27-3-oxo-C46:2-[acp] + NADPH <-> a cis,cis-delta9,27-3-hydroxyC46:2-[acp] + NADP(+) in the intracellular. MNXR64073_i (EC 1.1.1.100), encoded by MetaCyc_GH8H_1175_MONOMER.
- H(+) + a cis,cis-delta15,27-3-oxo-C46:2-[acp] + NADPH <-> a cis,cis-delta15,27-3-hydroxyC46:2-[acp] + NADP(+) in the intracellular. MNXR64065_i (EC 1.1.1.100), encoded by MetaCyc_GH8H_1175_MONOMER.
- CO(2) + a 3-oxo-myristoyl-[acp] + holo-[acyl-carrier protein] <-> a dodecanoyl-[acp] + a malonyl-[acp] in the intracellular. MNXR37884_i (EC 2.3.1.41), no gene assigned.
- CO(2) + a 3-oxo-octanoyl-[acp] + holo-[acyl-carrier protein] <-> a malonyl-[acp] + a hexanoyl-[acp] in the intracellular. MNXR37881_i (EC 2.3.1.41), no gene assigned.
- CoA + CO(2) + a 3-oxo-behenoyl-[acp] <-> icosanoyl-CoA(4-) + a malonyl-[acp] in the intracellular. MNXR24531_i (EC 2.3.1.41), encoded by MetaCyc_GH8H_1177_MONOMER or MetaCyc_GH8H_1173_MONOMER.
- CO(2) + a 3-oxo-decanoyl-[acp] + holo-[acyl-carrier protein] <-> an octanoyl-[acp] + a malonyl-[acp] in the intracellular. MNXR37882_i (EC 2.3.1.41), no gene assigned.
- H(+) + an octanoyl-[acp] + malonyl-CoA <-> CoA + CO(2) + a 3-oxo-decanoyl-[acp] in the intracellular. MNXR63794_i (EC 2.3.1.41), encoded by MetaCyc_GH8H_1173_MONOMER.
- H(+) + H(+) + 3-ureido-isobutyrate + H2O <-> CO(2) + NH4(+) + (R)-3-aminoisobutyric acid zwitterion in the intracellular. MNXR55115_i (EC 3.5.1.6), no gene assigned.
- H(+) + a hexanoyl-[acp] + malonyl-CoA <-> CoA + CO(2) + a 3-oxo-octanoyl-[acp] in the intracellular. MNXR63793_i (EC 2.3.1.41), encoded by MetaCyc_GH8H_1173_MONOMER.
- H(+) + a dodecanoyl-[acp] + malonyl-CoA <-> CoA + CO(2) + a 3-oxo-myristoyl-[acp] in the intracellular. MNXR63796_i (EC 2.3.1.41), encoded by MetaCyc_GH8H_1173_MONOMER.
- H(+) + pyruvate + a [pyruvate dehydrogenase E2 protein] N6-lipoyl-L-lysine <-> CO(2) + a [pyruvate dehydrogenase E2 protein] N6-S-acetyldihydrolipoyl-L-lysine in the intracellular. MNXR24112_i (EC 1.2.4.1), no gene assigned.
- Thiamine diphosphate + a [pyruvate dehydrogenase E2 protein] N6-S-acetyldihydrolipoyl-L-lysine <-> a [pyruvate dehydrogenase E2 protein] N6-lipoyl-L-lysine + 2-Hydroxyethyl-ThPP in the intracellular. MNXR62612_i, no gene assigned.
- pyruvate + 2-Hydroxyethyl-ThPP <-> H(+) + 2-acetyllactate + Thiamine diphosphate in the intracellular. 2-Acetolactate pyruvate-lyase (carboxylating) (EC 2.2.1.6), encoded by ilvB or ilvN or ilvB.
- H(+) + AMP + Thiamine diphosphate <-> ATP + thiamine(1+) in the intracellular. MNXR57101_i (EC 2.7.6.2), encoded by MetaCyc_GH8H_1329_MONOMER or MetaCyc_GH8H_1844_MONOMER.
- H2O + thiamine(1+) monophosphate(2-) <-> thiamine(1+) + phosphate in the intracellular. MNXR5047_i (EC 3.1.3.2), encoded by MetaCyc_GH8H_1305_MONOMER.
- CO(2) + a 3-oxoacyl-[acp] + holo-[acyl-carrier protein] <-> a malonyl-[acp] + acyl-[acyl-carrier protein] in the intracellular. MNXR61508_i (EC 2.3.1.41), encoded by MetaCyc_GH8H_1173_MONOMER.
- CO(2) + an acetoacetyl-[acp] + holo-[acyl-carrier protein] <-> acetyl-[acyl-carrier protein] + a malonyl-[acp] in the intracellular. MNXR47463_i (EC 2.3.1.41), encoded by MetaCyc_GH8H_1177_MONOMER.
- CO(2) + a 3-oxo-dodecanoyl-[acp] + holo-[acyl-carrier protein] <-> a decanoyl-[acp] + a malonyl-[acp] in the intracellular. MNXR37883_i (EC 2.3.1.41), no gene assigned.
- H(+) + NADH(2-) + a trans-Δ2-decenoyl-[acp] <-> a decanoyl-[acp] + NAD(+) in the intracellular. MNXR23951_i (EC 1.3.1.9), no gene assigned.
- H(+) + a decanoyl-[acp] + malonyl-CoA <-> CoA + CO(2) + a 3-oxo-dodecanoyl-[acp] in the intracellular. MNXR63795_i (EC 2.3.1.41), encoded by MetaCyc_GH8H_1173_MONOMER.
- H(+) + a butyryl-[acp] + malonyl-CoA <-> CoA + CO(2) + a 3-oxo-hexanoyl-[acp] in the intracellular. MNXR63792_i (EC 2.3.1.41), encoded by MetaCyc_GH8H_1173_MONOMER.
- CO(2) + a 3-oxo-hexanoyl-[acp] + holo-[acyl-carrier protein] <-> a butyryl-[acp] + a malonyl-[acp] in the intracellular. MNXR37880_i (EC 2.3.1.41), no gene assigned.
- H(+) + NADH(2-) + a crotonyl-[acp] <-> a butyryl-[acp] + NAD(+) in the intracellular. MNXR23948_i (EC 1.3.1.9), no gene assigned.
- H(+) + NADH(2-) + a trans dodec-2-enoyl-[acp] <-> a dodecanoyl-[acp] + NAD(+) in the intracellular. MNXR23952_i (EC 1.3.1.9), no gene assigned.
- H(+) + NADH(2-) + a trans oct-2-enoyl-[acp] <-> an octanoyl-[acp] + NAD(+) in the intracellular. MNXR23950_i (EC 1.3.1.9), no gene assigned.
- H(+) + NADH(2-) + a trans hex-2-enoyl-[acp] <-> a hexanoyl-[acp] + NAD(+) in the intracellular. MNXR23949_i (EC 1.3.1.9), no gene assigned.
- H(+) + NADH(2-) + a trans-octadec-2-enoyl-[acp] <-> a stearoyl-[acp] + NAD(+) in the intracellular. MNXR23934_i (EC 1.3.1.9), no gene assigned.
- H2O + a stearoyl-[acp] <-> H(+) + stearate + holo-[acyl-carrier protein] in the intracellular. MNXR63775_i (EC 3.1.2.14), no gene assigned.
- a cis-delta19-C38:1-[acp] + a malonyl-[acp] <-> a cis-delta21-3-oxo-C40:1-[acp] + CO(2) + holo-[acyl-carrier protein] in the intracellular. MNXR64018_i (EC 2.3.1.41), no gene assigned.
- a 3-oxo-cis-vaccenoyl-[acp] + CO(2) + holo-[acyl-carrier protein] <-> a palmitoleoyl-[acp] + a malonyl-[acp] in the intracellular. MNXR36778_i (EC 2.3.1.179), no gene assigned.
- a cis-delta7-C26:1-[acp] + a malonyl-[acp] <-> a cis-delta9-3-oxo-C28:1-[acp] + CO(2) + holo-[acyl-carrier protein] in the intracellular. MNXR64033_i (EC 2.3.1.41), no gene assigned.
- NADH(2-) + CO(2) + D-ribulose 5-phosphate(2-) <-> 6-phosphonatooxy-D-gluconate + NAD(+) in the intracellular. MNXR22552_i (EC 1.1.1.-), no gene assigned.
- H(+) + a 2(R)-hydroperoxy fatty acid <-> CO(2) + H2O + fatty aldehyde in the intracellular. MNXR63219_i, no gene assigned.
- N-acetylmuramoyl-L-alanyl-D-isoglutaminyl-N-(β-D-asparatyl)-L-lysyl-D-alanine-diphosphoundecaprenyl-N-acetylglucosamine + NH4(+) <-> N-acetylmuramoyl-L-alanyl-D-isoglutaminyl-N-(β-D-asparaginyl)-L-lysyl-D-alanine-diphosphoundecaprenyl-N-acetylglucosamine + H2O in the intracellular. MNXR21402_i, no gene assigned.
- H(+) + a peptidoglycan dimer (tetrapeptide) + Undecaprenyl diphosphate <-> 2 N-acetylmuramoyl-L-alanyl-D-isoglutaminyl-N-(β-D-asparaginyl)-L-lysyl-D-alanine-diphosphoundecaprenyl-N-acetylglucosamine in the intracellular. MNXR62355_i (EC 2.4.1.129), encoded by MetaCyc_GH8H_789_MONOMER or MetaCyc_GH8H_1323_MONOMER.
- H(+) + N-acetylmuramoyl-L-alanyl-D-glutamyl-L-lysyl-D-alanine-diphosphoundecaprenyl-N-acetylglucosamine + NH4(+) <-> H(+) + N-acetylmuramoyl-L-alanyl-D-isoglutaminyl-L-lysyl-D-alanyl-diphosphoundecaprenyl-N-acetylglucosamine + H2O in the intracellular. MNXR21404_i, no gene assigned.
- H(+) + N-acetylmuramoyl-L-alanyl-D-isoglutaminyl-N-(β-D-asparatyl)-L-lysyl-D-alanine-diphosphoundecaprenyl-N-acetylglucosamine + ADP + phosphate <-> N-acetylmuramoyl-L-alanyl-D-isoglutaminyl-L-lysyl-D-alanyl-diphosphoundecaprenyl-N-acetylglucosamine + ATP + D-aspartate(1-) in the intracellular. MNXR21403_i (EC 6.3.1.12), no gene assigned.
- H2O + monocarboxylic acid amide <-> H(+) + NH4(+) + fatty acid anion in the intracellular. Monocarboxylic acid amide amidohydrolase (EC 3.5.1.4), encoded by MetaCyc_GH8H_778_MONOMER.
- H2O + 1,2-diacyl-sn-glycerol <-> H(+) + 2-acylglycerol + fatty acid anion in the intracellular. 1,2-Diacyl-sn-glycerol acylhydrolase (EC 3.1.1.-, 3.1.1.3), no gene assigned.
- 2-acylglycerol <-> a monoacylglycerol in the intracellular. MNXR63184_i, no gene assigned.
- H2O + 4-aminoimidazole <-> 2 H(+) + NH4(+) + 4-imidazolone in the intracellular. MNXR37249_i (EC 3.5.4.8), no gene assigned.
- H(+) + H2O + 4-imidazolone <-> N-formimidoylglycine zwitterion in the intracellular. MNXR37275_i (EC 3.5.2.-), no gene assigned.
- 4 H(+) + H2O + 4 porphobilinogen(1-) <-> 4 H(+) + 4 NH4(+) + hydroxymethylbilane in the intracellular. MNXR37222_i (EC 2.5.1.61), encoded by MetaCyc_GH8H_1217_MONOMER.
- H(+) + NH4(+) <-> NH4(+) in the intracellular. MNXR24226_i, no gene assigned.
- H(+) + 2-iminoacetate + H2O <-> NH4(+) + glyoxylate in the intracellular. MNXR62931_i (EC 1.4.3.19), no gene assigned.
- H(+) + pyridoxal 5'-phosphate + 4 H2O + phosphate <-> NH4(+) + D-glyceraldehyde 3-phosphate + D-ribose 5-phosphate in the intracellular. pyridoxal 5'-phosphate synthase (glutamine hydrolyzing) (EC 4.3.3.6), encoded by MetaCyc_GH8H_1947_MONOMER.
- H(+) + pyridoxal 5'-phosphate + 3 H2O + L-glutamate + phosphate <-> L-glutamine zwitterion + D-glyceraldehyde 3-phosphate + D-ribose 5-phosphate in the intracellular. pyridoxal 5'-phosphate synthase (glutamine hydrolyzing) (EC 4.3.3.6), encoded by MetaCyc_GH8H_1947_MONOMER.
- 2 H2O + 2 ATP + 2 L-glutamine zwitterion + cobyrinate <-> 3 H(+) + 2 ADP + 2 L-glutamate + 2 phosphate + cob(II)yrinic acid a,c diamide(4-) in the intracellular. MNXR63614_i (EC 6.3.5.11), encoded by MetaCyc_GH8H_2194_MONOMER or MetaCyc_GH8H_2809_MONOMER.
- a 5,10-methylene-tetrahydrofolate + ATP + L-glutamate <-> a 5,10-methylene-tetrahydrofolate + ADP + phosphate in the intracellular. MNXR37935_i (EC 6.3.2.17), encoded by MetaCyc_GH8H_1510_MONOMER.
- ATP + an N10-formyl-tetrahydrofolate + L-glutamate <-> ADP + an N10-formyl-tetrahydrofolate + phosphate in the intracellular. MNXR37110_i (EC 6.3.2.17), encoded by MetaCyc_GH8H_1510_MONOMER.
- 5,10-methenyl-tetrahydropteroyl-[γ-Glu](n) + H2O <-> an N10-formyl-tetrahydrofolate in the intracellular. MNXR22733_i (EC 3.5.4.9), encoded by MetaCyc_GH8H_999_MONOMER.
- L-glutamate + N-acetylglutaminylglutamine amide <-> L-glutamine zwitterion + N-acetylglutaminylglutamine in the intracellular. MNXR63001_i, encoded by MetaCyc_GH8H_2408_MONOMER.
- 1-ammonio-1-deoxy-scyllo-inositol + 2-oxoglutaramate <-> L-glutamine zwitterion + 2D-2,3,5/4,6-pentahydroxycyclohexanone in the intracellular. MNXR36807_i (EC 2.6.1.50), encoded by MetaCyc_GH8H_1256_MONOMER.
- NADH(2-) + H2O <-> (6R)-6beta-hydroxy-1,4,5,6-tetrahydronicotinamide adenine dinucleotide in the intracellular. MNXR22349_i, no gene assigned.
- NADH(2-) + H2O <-> (6S)-6beta-hydroxy-1,4,5,6-tetrahydronicotinamide adenine dinucleotide in the intracellular. MNXR22348_i, no gene assigned.
- 2 H(+) + acetate + L-selenocysteine zwitterion <-> H(+) + O-acetyl-L-serine zwitterion + hydrogen selenide in the intracellular. O3-Acetyl-L-serine acetate-lyase (adding hydrogen sulfide) (EC 2.5.1.47), encoded by MetaCyc_GH8H_1645_MONOMER or MetaCyc_GH8H_1184_MONOMER.
- H(+) + thioredoxin + trioxidosulfanidosulfate(1-) + O-acetyl-L-serine zwitterion <-> thioredoxin disulfide + acetate + L-cysteine zwitterion + HSO(3)(-) in the intracellular. O3-acetyl-L-serine:thiosulfate 2-amino-2-carboxyethyltransferase (reducing, L-cysteine-forming) (EC 2.5.1.47, 2.5.1.49, 4.2.99.8), encoded by cysK or ATHE_RS05625 or ATHE_RS05950.
- H2O + acetylxylan <-> acetate + xylan in the intracellular. MNXR36842_i (EC 3.1.1.72), encoded by MetaCyc_GH8H_154_MONOMER.
- H2O + xylan <-> alpha-D-xylose in the intracellular. MNXR37949_i (EC 3.2.1.177), encoded by MetaCyc_GH8H_2099_MONOMER.
- beta-D-glucose + alpha-D-xylose <-> isoprimeverose + H2O in the intracellular. MNXR22119_i (EC 3.2.1.177), encoded by MetaCyc_GH8H_2099_MONOMER.
- L-cysteine zwitterion + an L-cysteine desulfurase <-> L-alanine zwitterion + an [L-cysteine desulfurase]-S-sulfanyl-L-cysteine in the intracellular. MNXR24160_i (EC 2.8.1.7), encoded by MetaCyc_GH8H_1751_MONOMER.
- AMP + an L-cysteine desulfurase + a thiocarboxy-adenylated-[ThiS-Protein] <-> an [L-cysteine desulfurase]-S-sulfanyl-L-cysteine + a carboxy-adenylated-[ThiS sulfur-carrier protein] in the intracellular. MNXR22265_i, no gene assigned.
- a ThiI sulfur-carrier protein + AMP + a thiocarboxy-adenylated-[ThiS-Protein] <-> a [ThiI sulfur-carrier protein]-S-sulfanylcysteine + a carboxy-adenylated-[ThiS sulfur-carrier protein] in the intracellular. MNXR24016_i, no gene assigned.
- L-cysteine zwitterion + a [ThiI sulfur-carrier protein]-L-cysteine <-> a [ThiI sulfur-carrier protein]-S-sulfanylcysteine + L-alanine zwitterion in the intracellular. MNXR49832_i (EC 2.8.1.7), encoded by MetaCyc_GH8H_1751_MONOMER.
- H(+) + HSO(3)(-) <-> HSO(3)(-) in the intracellular. MNXR23192_i, no gene assigned.
- thioredoxin <-> thioredoxin disulfide + 2 e(-) in the intracellular. MNXR64198_i, no gene assigned.
- (S)-lactate + 2 ferricytochrome c <-> 2 a reduced c-type cytochrome + pyruvate in the intracellular. MNXR61999_i (EC 1.1.2.3), encoded by MetaCyc_GH8H_1956_MONOMER.
- pyruvate + hydroxylamine <-> H2O + pyruvate oxime in the intracellular. MNXR22557_i, no gene assigned.
- succinate(2-) + a menaquinone <-> a menaquinol + fumarate(2-) in the intracellular. MNXR52112_i (EC 1.3.5.4), encoded by MetaCyc_GH8H_2126_MONOMER.
- protoporphyrinogen(2-) + 3 a menaquinone <-> 3 a menaquinol + Protoporphyrin in the intracellular. MNXR63934_i (EC 1.3.5.3), no gene assigned.
- L-canavanine + fumarate(2-) <-> canavaninosuccinate in the intracellular. MNXR22505_i (EC 4.3.2.1), encoded by MetaCyc_GH8H_1267_MONOMER.
- 2 a biotinylated [BCCP monomer] <-> a biotinylated [BCCP dimer] in the intracellular. MNXR22800_i, no gene assigned.
- isocitrate(3-) <-> citrate in the intracellular. citrate hydroxymutase (EC 4.2.1.3), encoded by ATHE_RS02590.
- (2S)-2-isopropylmalate(2-) <-> (2R,3S)-3-isopropylmalate(2-) in the intracellular. 3-isopropylmalate dehydratase (EC 4.2.1.33), encoded by leuC or leuD or MetaCyc_GH8H_2142_MONOMER or MetaCyc_GH8H_2143_MONOMER.
- a 3'-terminal unsaturated sugar + a 5'-phosphopolynucleotide <-> a DNA containing abasic site in the intracellular. MNXR20028_i (EC 4.2.99.18), encoded by MetaCyc_GH8H_1488_MONOMER.
- a DNA containing a apyrimidinic site <-> a damaged DNA pyrimidine in the intracellular. MNXR24138_i (EC 4.2.99.18), encoded by MetaCyc_GH8H_1488_MONOMER.
- peptidylproline (ω = 180) <-> peptidylproline (ω = 0) in the intracellular. MNXR49336_i (EC 5.2.1.8), encoded by MetaCyc_GH8H_650_MONOMER or MetaCyc_GH8H_1899_MONOMER.
- 4 H2O + 2 a peptidoglycan dimer (mycobacteria) <-> H(+) + a peptidoglycan with D,D cross-links (mycobacteria) + 4 D-alanine zwitterion + ω, mono-trans,octa-cis-decaprenyl diphosphate in the intracellular. MNXR21182_i, no gene assigned.
- H(+) + ω, mono-trans,octa-cis-decaprenyl diphosphate + a peptidoglycan dimer (mycobacteria) <-> 2 N-acetylglucosamine--N-acetylmuramyl-(pentapeptide) pyrophosphoryl-decaprenol in the intracellular. MNXR21372_i (EC 2.4.1.-), no gene assigned.
- H(+) + N-acetylglucosamine--N-acetylmuramyl-(pentapeptide) pyrophosphoryl-decaprenol + UDP <-> N-acetylmuramoyl-pentapeptide-diphospho-decaprenol + UDP-N-acetyl-alpha-D-glucosamine(2-) in the intracellular. MNXR62270_i (EC 2.4.1.227), encoded by MetaCyc_GH8H_795_MONOMER.
- UDP-N-acetylmuramoyl-L-alanyl-D-glutamyl-6-carboxy-L-lysyl-D-alanyl-D-alanine + trans,octacis-decaprenyl phosphate <-> N-acetylmuramoyl-pentapeptide-diphospho-decaprenol + UMP(2-) in the intracellular. MNXR62269_i (EC 2.7.8.-), encoded by MetaCyc_GH8H_792_MONOMER.
- ditrans,octacis-undecaprenyl phosphate + UDP-N-acetylmuramoyl-L-alanyl-γ-D-glutamyl-L-lysyl-D-alanine <-> N-acetylmuramoyl-L-alanyl-γ-D-glutamyl-L-lysyl- D-alanyl-diphosphoundecaprenol + UMP(2-) in the intracellular. MNXR37391_i (EC 2.7.8.13), encoded by MetaCyc_GH8H_792_MONOMER.
- H(+) + N-acetylmuramoyl-L-alanyl-D-glutamyl-L-lysyl-D-alanine-diphosphoundecaprenyl-N-acetylglucosamine + UDP <-> N-acetylmuramoyl-L-alanyl-γ-D-glutamyl-L-lysyl- D-alanyl-diphosphoundecaprenol + UDP-N-acetyl-alpha-D-glucosamine(2-) in the intracellular. MNXR62354_i (EC 2.4.1.227), encoded by MetaCyc_GH8H_795_MONOMER.
- UDP-N-acetyl-alpha-D-glucosamine(2-) + ditrans,octacis-undecaprenyl phosphate <-> N-acetyl-D-glucosaminyldiphospho-ditrans,octacis-undecaprenol + UMP(2-) in the intracellular. UDP-N-acetyl-D-glucosamine:undecaprenyl-phosphate N-acetyl-D-glucosamine phosphotransferase (EC 2.7.8.33), encoded by MetaCyc_GH8H_852_MONOMER.
- UDP-N-acetylmuramoyl-L-alanyl-gamma-D-glutamyl-L-lysyl-D-alanyl-D-alanine(3-) + ditrans,octacis-undecaprenyl phosphate <-> undecaprenyldiphosphonato-N-acetylmuramoyl-L-alanyl-D-gamma-glutamyl-L-lysyl-D-alanyl-D-alanine + UMP(2-) in the intracellular. MNXR36198_i (EC 2.7.8.13), encoded by MetaCyc_GH8H_792_MONOMER.
- UMP(2-) + α-D-galactosyl-diphosphoundecaprenol <-> ditrans,octacis-undecaprenyl phosphate + UDP-alpha-D-galactose in the intracellular. MNXR61617_i (EC 2.7.8.6), encoded by MetaCyc_GH8H_64_MONOMER.
- a prenyl-P-P-GlcNAc-ManNAc-P-Gro-(P-Gro)m-(Glc)n + peptidoglycan <-> a peptidoglycan-P-GlcNAc-ManNAc-P-Gro-(P-Gro)m(Glc)n + ditrans,octacis-undecaprenyl phosphate in the intracellular. MNXR64195_i (EC 2.7.8.-), no gene assigned.
- H(+) + UDP + N-acetyl-beta-D-mannosaminyl-(1->4)-N-acetyl-D-glucosaminyl undecaprenyl diphosphate <-> N-acetyl-D-glucosaminyldiphospho-ditrans,octacis-undecaprenol + UDP-N-acetyl-alpha-D-mannosamine in the intracellular. UDP-N-acetyl-D-mannosamine:N-acetyl-beta-D-glucosaminyldiphosphoundecaprenol beta-1,4-N-acetylmannosaminyltransferase (EC 2.4.1.187), encoded by MetaCyc_GH8H_2104_MONOMER.
- 4 H2O + 2 a peptidoglycan dimer (mycobacteria) <-> H(+) + a peptidoglycan with L,D cross-links (mycobacteria) + 4 D-alanine zwitterion + ω, mono-trans,octa-cis-decaprenyl diphosphate in the intracellular. MNXR21181_i, no gene assigned.
- H(+) + a peptidoglycan tetramer with L,D cross-links (L-lys-D-Asn-L-Lys) + 4 D-alanine zwitterion + Undecaprenyl diphosphate <-> 2 a peptidoglycan dimer (tetrapeptide) + 3 H2O in the intracellular. MNXR62356_i (EC 3.4.16.-), no gene assigned.
- D-alanine zwitterion + UDP-N-acetylmuramoyl-L-alanyl-γ-D-glutamyl-L-lysyl-D-alanine <-> UDP-N-acetylmuramoyl-L-alanyl-gamma-D-glutamyl-L-lysyl-D-alanyl-D-alanine(3-) + H2O in the intracellular. MNXR35070_i (EC 3.4.17.14), no gene assigned.
- H(+) + UDP-N-acetylmuramoyl-L-alanyl-gamma-D-glutamyl-L-lysyl-D-alanyl-D-alanine(3-) + ADP + phosphate <-> ATP + D-alanyl-D-alanine + UDP-N-acetylmuramoyl-L-alanyl-D-gamma-glutamyl-L-lysine(3-) in the intracellular. MNXR26369_i (EC 6.3.2.10), encoded by MetaCyc_GH8H_791_MONOMER.
- H(+) + a peptidoglycan with D,D cross-link (E. faecium) + 4 D-alanine zwitterion + Undecaprenyl diphosphate <-> 2 a peptidoglycan dimer (E. faeciums) + 3 H2O in the intracellular. MNXR62358_i (EC 3.4.16.4), encoded by MetaCyc_GH8H_1274_MONOMER or MetaCyc_GH8H_1299_MONOMER or MetaCyc_GH8H_1589_MONOMER.
- H(+) + a peptidoglycan dimer (E. faeciums) + Undecaprenyl diphosphate <-> 2 N-acetylmuramoyl-L-alanyl-D-isoglutaminyl-N-(β-D-asparaginyl)-L-lysyl-D-alanyl-D-alanine-diphosphoundecaprenyl-N-acetylglucosamine in the intracellular. MNXR62357_i (EC 2.4.1.129), encoded by MetaCyc_GH8H_789_MONOMER or MetaCyc_GH8H_1323_MONOMER.
- a peptidoglycan dimer (meso-diaminopimelate containing) + 2 H2O <-> a peptidoglycan with D,D cross-links (meso-diaminopimelate containing) + 2 D-alanine zwitterion + Undecaprenyl diphosphate in the intracellular. MNXR62348_i (EC 3.4.16.4), encoded by MetaCyc_GH8H_1274_MONOMER or MetaCyc_GH8H_1299_MONOMER or MetaCyc_GH8H_1589_MONOMER.
- H(+) + a peptidoglycan with D,D cross-link (S. aureus) + 4 D-alanine zwitterion + Undecaprenyl diphosphate <-> 2 a peptidoglycan dimer (S. aureus) + 3 H2O in the intracellular. MNXR62278_i (EC 3.4.16.4), encoded by MetaCyc_GH8H_1274_MONOMER or MetaCyc_GH8H_1299_MONOMER or MetaCyc_GH8H_1589_MONOMER.
- H(+) + a peptidoglycan dimer (S. aureus) + Undecaprenyl diphosphate <-> 2 undecaprenyldiphospho-N-acetyl-(N-acetylglucosaminyl)muramoyl-L-alanyl-D-isoglutaminyl-(glycyl)5-L-lysyl-D-alanyl-D-alanine in the intracellular. MNXR62347_i (EC 2.4.1.129), encoded by MetaCyc_GH8H_789_MONOMER or MetaCyc_GH8H_1323_MONOMER.
- D-alanine zwitterion + a N-acetylglucosamine--N-acetylmuramyl-(tetrapeptide) pyrophosphoryl-undecaprenol <-> a lipid II + H2O in the intracellular. MNXR19851_i (EC 3.4.16.4), encoded by MetaCyc_GH8H_1274_MONOMER or MetaCyc_GH8H_1299_MONOMER or MetaCyc_GH8H_1589_MONOMER.
- undecaprenyldiphosphonato-N-acetyl-(N-acetylglucosaminyl)muramoyl-L-alanyl-gamma-D-glutamyl-L-lysyl-D-alanyl-D-alanine + peptidoglycan <-> peptidoglycan + Undecaprenyl diphosphate in the intracellular. MNXR61525_i (EC 2.4.1.129), encoded by MetaCyc_GH8H_789_MONOMER or MetaCyc_GH8H_1323_MONOMER.
- H2O + peptidoglycan <-> N-acetyl-D-glucosamine + a peptidoglycan with cleaved N-acetyl-glucosamine in the intracellular. MNXR61699_i (EC 3.2.1.17), encoded by MetaCyc_GH8H_1391_MONOMER or MetaCyc_GH8H_1432_MONOMER.